2015_04_09_model (marichards/methanococcus): Glutathione metabolism
Organism: an organism or community that the file does not name
5 reactions and 5 genes.
The model file names no subsystems; reactions are grouped by the subsystem or pathway that their identifiers have in BiGG, VMH, KEGG or MetaCyc, so a group may be only a fragment of its pathway.

1. glutathione:NADP+ oxidoreductase, EC 1.6.4.2, 1.8.1.7
   H + NADPH + Oxidized_glutathione => NADP + 2 GSH  (cytosol)
   Genes: mmp1332
   KEGG R00115

2. glutathione hydralase (periplasmic), EC 2.3.2.2, 3.4.11.4
   H2O + GSH => L-Glutamate + Cys-Gly  (cytosol)
   KEGG R00494

3. membrane alanyl aminopeptidase, EC 3.4.11.2, 3.4.11.1, 3.4.11.23, 3.4.13.3
   H2O + Cys-Gly <=> Glycine + L-Cysteine  (cytosol)
   Genes: mmp1204 or mmp1444
   KEGG R00899

4. gamma-L-Glutamyl-L-cysteine:glycine ligase (ADP-forming), EC 6.3.2.3
   ATP + Glycine + gamma-Glutamylcysteine => H + Phosphate + ADP + GSH  (cytosol)
   Genes: mmp1600
   KEGG R00497

5. L-Glutamate:L-cysteine gamma-ligase (ADP-forming), EC 6.3.2.2
   ATP + L-Glutamate + L-Cysteine => H + Phosphate + ADP + gamma-Glutamylcysteine  (cytosol)
   Genes: mmp0437
   KEGG R00894